A KEGG organism pathway
Organism: Mycobacterium tuberculosis 7199-99 (Prokaryotes > Bacteria > Actinomycetota > Mycobacterium)
Derived from the reference map by orthology, which does not show that the pathway is active here.
Only part of this genome's gene assignments is listed here.

Reactions:
L-Tyrosine => L-Tyrosyl-tRNA(Tyr). ATP + L-Tyrosine + tRNA(Tyr) <=> AMP + Diphosphate + L-Tyrosyl-tRNA(Tyr) (R02918, EC 6.1.1.1). Catalysed by tyrosyl-tRNA synthetase: tyrS (MT7199_1711).
L-Alanine => L-Alanyl-tRNA. ATP + L-Alanine + tRNA(Ala) <=> AMP + Diphosphate + L-Alanyl-tRNA (R03038, EC 6.1.1.7). Catalysed by alanyl-tRNA synthetase: MT7199_2586.
L-Arginine => L-Arginyl-tRNA(Arg). ATP + L-Arginine + tRNA(Arg) <=> AMP + Diphosphate + L-Arginyl-tRNA(Arg) (R03646, EC 6.1.1.19). Catalysed by arginyl-tRNA synthetase: MT7199_1322.
L-Asparaginyl-tRNA(Asn) => L-Aspartyl-tRNA(Asn). L-Asparaginyl-tRNA(Asn) + L-Glutamate + Orthophosphate + ADP <=> L-Aspartyl-tRNA(Asn) + L-Glutamine + ATP + H2O (R04212, EC 6.3.5.6). Catalysed by aspartyl-tRNA(Asn)/glutamyl-tRNA(Gln) amidotransferase subunit A: MT7199_3048; aspartyl-tRNA(Asn)/glutamyl-tRNA(Gln) amidotransferase subunit B: MT7199_3046; aspartyl-tRNA(Asn)/glutamyl-tRNA(Gln) amidotransferase subunit C: MT7199_3049.
L-Cysteine => L-Cysteinyl-tRNA(Cys). ATP + L-Cysteine + tRNA(Cys) <=> AMP + Diphosphate + L-Cysteinyl-tRNA(Cys) (R03650, EC 6.1.1.16). Catalysed by cysteinyl-tRNA synthetase: MT7199_3643.
Glutaminyl-tRNA => L-Glutamyl-tRNA(Gln). Glutaminyl-tRNA + L-Glutamate + Orthophosphate + ADP <=> L-Glutamyl-tRNA(Gln) + L-Glutamine + ATP + H2O (R03905, EC 6.3.5.7). Catalysed by aspartyl-tRNA(Asn)/glutamyl-tRNA(Gln) amidotransferase subunit A: MT7199_3048; aspartyl-tRNA(Asn)/glutamyl-tRNA(Gln) amidotransferase subunit B: MT7199_3046; aspartyl-tRNA(Asn)/glutamyl-tRNA(Gln) amidotransferase subunit C: MT7199_3049.
Glycine => Glycyl-tRNA(Gly). ATP + Glycine + tRNA(Gly) <=> AMP + Diphosphate + Glycyl-tRNA(Gly) (R03654, EC 6.1.1.14). Catalysed by glycyl-tRNA synthetase: MT7199_2388.
L-Histidine => L-Histidyl-tRNA(His). ATP + L-Histidine + tRNA(His) <=> AMP + Diphosphate + L-Histidyl-tRNA(His) (R03655, EC 6.1.1.21). Catalysed by histidyl-tRNA synthetase: MT7199_2611.
L-Isoleucine => L-Isoleucyl-tRNA(Ile). ATP + L-Isoleucine + tRNA(Ile) <=> AMP + Diphosphate + L-Isoleucyl-tRNA(Ile) (R03656, EC 6.1.1.5). Catalysed by isoleucyl-tRNA synthetase: MT7199_1572.
L-Leucine => L-Leucyl-tRNA. ATP + L-Leucine + tRNA(Leu) <=> AMP + Diphosphate + L-Leucyl-tRNA (R03657, EC 6.1.1.4). Catalysed by leucyl-tRNA synthetase: MT7199_0041.
L-Lysine => L-Lysyl-tRNA. ATP + L-Lysine + tRNA(Lys) <=> AMP + Diphosphate + L-Lysyl-tRNA (R03658, EC 6.1.1.6). Catalysed by lysyl-tRNA synthetase, class II: MT7199_1661, MT7199_3661.
L-Methionine => L-Methionyl-tRNA. ATP + L-Methionine + tRNA(Met) <=> AMP + Diphosphate + L-Methionyl-tRNA (R03659, EC 6.1.1.10). Catalysed by methionyl-tRNA synthetase: MT7199_1031.
L-Methionyl-tRNA + 10-Formyltetrahydrofolate <=> Tetrahydrofolate + N-Formylmethionyl-tRNA (R03940, EC 2.1.2.9). Catalysed by methionyl-tRNA formyltransferase: MT7199_1437.
L-Phenylalanine => L-Phenylalanyl-tRNA(Phe). ATP + L-Phenylalanine + tRNA(Phe) <=> AMP + Diphosphate + L-Phenylalanyl-tRNA(Phe) (R03660, EC 6.1.1.20). Catalysed by phenylalanyl-tRNA synthetase alpha chain: pheS (MT7199_1670); phenylalanyl-tRNA synthetase beta chain: MT7199_1671.
L-Proline => L-Prolyl-tRNA(Pro). ATP + L-Proline + tRNA(Pro) <=> AMP + Diphosphate + L-Prolyl-tRNA(Pro) (R03661, EC 6.1.1.15). Catalysed by prolyl-tRNA synthetase: MT7199_2877.
L-Serine => L-Seryl-tRNA(Ser). ATP + L-Serine + tRNA(Ser) <=> AMP + Diphosphate + L-Seryl-tRNA(Ser) (R03662, EC 6.1.1.11). Catalysed by seryl-tRNA synthetase: MT7199_3903.
L-Threonine => L-Threonyl-tRNA(Thr). ATP + L-Threonine + tRNA(Thr) <=> AMP + Diphosphate + L-Threonyl-tRNA(Thr) (R03663, EC 6.1.1.3). Catalysed by threonyl-tRNA synthetase: MT7199_2647.
L-Tryptophan => L-Tryptophanyl-tRNA(Trp). ATP + L-Tryptophan + tRNA(Trp) <=> AMP + Diphosphate + L-Tryptophanyl-tRNA(Trp) (R03664, EC 6.1.1.2). Catalysed by tryptophanyl-tRNA synthetase: MT7199_3383.
L-Valine => L-Valyl-tRNA(Val). ATP + L-Valine + tRNA(Val) <=> AMP + Diphosphate + L-Valyl-tRNA(Val) (R03665, EC 6.1.1.9). Catalysed by valyl-tRNA synthetase: MT7199_2481.
L-Aspartate => L-Aspartyl-tRNA(Asp). tRNA(Asp) + L-Aspartate + ATP <=> L-Aspartyl-tRNA(Asp) + Diphosphate + AMP (R05577, EC 6.1.1.12). Catalysed by aspartyl-tRNA synthetase: MT7199_2603.
L-Glutamate => L-Glutamyl-tRNA(Glu). tRNA(Glu) + L-Glutamate + ATP <=> L-Glutamyl-tRNA(Glu) + Diphosphate + AMP (R05578, EC 6.1.1.17). Catalysed by glutamyl-tRNA synthetase: MT7199_3028.
L-Serine => L-Seryl-tRNA(Sec). ATP + L-Serine + tRNA(Sec) <=> AMP + Diphosphate + L-Seryl-tRNA(Sec) (R08218, EC 6.1.1.11). Catalysed by seryl-tRNA synthetase: MT7199_3903.

Other genes on the map:
MT7199_t036: tRNA-Gln [K14223]

Name of this pathway: Aminoacyl-tRNA biosynthesis - Mycobacterium tuberculosis 7199-99
KEGG pathway mtub00970
Class: Genetic Information Processing > Translation
